Glyoxylate and dicarboxylate metabolism in Bifidobacterium longum subsp. infantis ATCC 15697 = JCM 1222 = DSM 20088
Subsystem of BI_AH_community (m-3-lab/giFBA), a genome-scale metabolic model of Bifidobacterium longum subsp. infantis ATCC 15697 = JCM 1222 = DSM 20088. It holds 5 reactions and 9 genes.
The model file names no subsystems; reactions are grouped by the subsystem or pathway that their identifiers have in BiGG, VMH, KEGG or MetaCyc, so a group may be only a fragment of its pathway.

reaction | equation | compartment | EC | gene rule | PMID
GCALDD__BI: Glycolaldehyde Dehydrogenase | glycolaldehyde + Water + Nicotinamide adenine dinucleotide => glycolate + 2 proton + Nicotinamide adenine dinucleotide - reduced | c__BI | 1.2.1.21 | - | -
PGLYCP__BI: Phosphoglycolate Phosphatase | 2-phosphonatoglycolate(3-) + Water => glycolate + hydrogenphosphate | c__BI | 3.1.3.18 | 391904.5.peg.1170 | -
ECOAH1R__AH: 3-hydroxyacyl-CoA ((R)-3-hydroxybutanoyl-CoA) | (R)-3-hydroxybutanoyl-CoA(4-) <=> crotonoyl-CoA(4-) + Water | c__AH | 4.2.1.55 | 411469.3.peg.61 | -
PGLYCP__AH: Phosphoglycolate Phosphatase | 2-phosphonatoglycolate(3-) + Water => glycolate + hydrogenphosphate | c__AH | 3.1.3.18 | (411469.3.peg.1062 and 411469.3.peg.2591) or 411469.3.peg.1795 | -
TARTD__AH: L(+)-tartrate dehydratase | L-tartrate => Water + Oxaloacetate | c__AH | 4.2.1.32 | 411469.3.peg.1366 and 411469.3.peg.1367 and 411469.3.peg.2737 and 411469.3.peg.2738 | -